AGORA 1.03 Bordetella hinzii OH87 BAL007II: Nucleotide interconversion
Organism: Bordetella hinzii OH87 BAL007II
56 reactions and 33 genes.

1. Adenylate Kinase, EC 2.7.4.3
   AMP + ATP ⇌ 2 ADP  (cytosol)
   Genes: g.240068.CDS.4267

2. Adenylate Cyclase, EC 4.6.1.1
   ATP → 3,5-cyclic AMP(1-) + Diphosphate  (cytosol)
   Genes: g.240068.CDS.416 or g.240068.CDS.416

3. 3, 5-Cyclic-Nucleotide Phosphodiesterase, EC 3.1.4.17, 3.1.4.53
   3,5-cyclic AMP(1-) + H2O → AMP + H+  (cytosol)
   Genes: g.240068.CDS.2193 or g.240068.CDS.2824

4. ADPribose Diphosphatase, EC 3.6.1.13
   ADPribose + H2O → AMP + 2 H+ + alpha-D-Ribose 5-phosphate  (cytosol)
   Genes: g.240068.CDS.2911

5. Adenosine Monophosphate Deaminase, EC 3.5.4.17, 3.5.4.6
   AMP + H2O + H+ → IMP + Ammonium  (cytosol)
   Genes: g.240068.CDS.591

6. Adenylosuccinate Synthase, EC 6.3.4.4
   L-aspartate(1-) + GTP + IMP → N6-(1,2-Dicarboxyethyl)-AMP + GDP + 2 H+ + phosphate  (cytosol)
   Genes: g.240068.CDS.3470

7. IMP Dehydrogenase, EC 1.1.1.205
   H2O + IMP + NAD+ → H+ + NADH + Xanthosine 5-phosphate  (cytosol)
   Genes: g.240068.CDS.1664 or g.240068.CDS.4001

8. GMP Synthase, EC 6.3.5.2
   ATP + L-glutamine + H2O + Xanthosine 5-phosphate → AMP + L-glutamate(1-) + GMP + 2 H+ + Diphosphate  (cytosol)
   Genes: g.240068.CDS.130 or g.240068.CDS.4063

9. Guanylate Kinase (GMP:ATP), EC 2.7.4.8
   ATP + GMP ⇌ ADP + GDP  (cytosol)
   Genes: (g.240068.CDS.1373 or g.240068.CDS.1575) or (g.240068.CDS.1575 or g.240068.CDS.1373)

10. guanylate kinase (GMPdATP), EC 2.7.4.8
   dATP + GMP ⇌ dADP + GDP  (cytosol)
   Genes: g.240068.CDS.1575 or g.240068.CDS.1373

11. Nucleoside-Diphosphate Kinase (ATP:dADP), EC 2.7.4.6
   ATP + dADP ⇌ ADP + dATP  (cytosol)
   Genes: g.240068.CDS.3937

12. ATP:AMP Phosphotransferase Ec:2.7.4.11
   ATP + dAMP(2-) ⇌ ADP + dADP  (cytosol)
   Genes: g.240068.CDS.4267

13. 5-Nucleotidase (GMP), EC 3.1.3.5
   GMP + H2O → Guanosine + phosphate  (cytosol)
   Genes: g.240068.CDS.3484

14. Guanosine Aminohydrolase, EC 3.5.4.15
   Guanosine + H2O + H+ ⇌ Ammonium + xanthosine  (cytosol)
   Genes: g.240068.CDS.2204

15. Purine-Nucleoside Phosphorylase (Xanthosine), EC 2.4.2.-, 2.4.2.1
   phosphate + xanthosine ⇌ alpha-D-Ribose 1-phosphate + Xanthine  (cytosol)
   Genes: g.240068.CDS.2730

16. Purine-Nucleoside Phosphorylase (Adenosine), EC 2.4.2.1
   Adenosine + phosphate ⇌ Adenine + alpha-D-Ribose 1-phosphate  (cytosol)
   Genes: g.240068.CDS.2730

17. 5-Nucleotidase (XMP), EC 3.1.3.5
   H2O + Xanthosine 5-phosphate → phosphate + xanthosine  (cytosol)
   Genes: g.240068.CDS.3484

18. AMP nucleosidase, EC 3.2.2.4
   AMP + H2O → Adenine + alpha-D-Ribose 5-phosphate  (cytosol)
   Genes: g.240068.CDS.1432

19. Ap4A hydrolase, EC 3.6.1.41
   P(1),P(4)-bis(5-adenosyl) tetraphosphate(4-) + H2O → 2 ADP + 2 H+  (cytosol)
   Genes: g.240068.CDS.3998

20. 3, 5-Bisphosphate Nucleotidase, EC 3.1.3.7, 3.1.3.97
   H2O + adenosine 3,5-bismonophosphate(4-) → AMP + phosphate  (cytosol)
   Genes: unknown gene

21. Cytidylate Kinase (CMP), EC 2.7.4.14, 2.7.4.25
   ATP + CMP ⇌ ADP + CDP  (cytosol)
   Genes: g.240068.CDS.4453

22. Nucleoside-Diphosphate Kinase (ATP:CDP), EC 2.7.4.6
   ATP + CDP ⇌ ADP + CTP  (cytosol)
   Genes: g.240068.CDS.3937

23. dCTP deaminase, EC 3.5.4.13
   CTP + H2O + H+ → Ammonium + UTP  (cytosol)
   Genes: g.240068.CDS.3605

24. CTP Synthase (NH3), EC 6.3.4.2
   ATP + Ammonium + UTP → ADP + CTP + 2 H+ + phosphate  (cytosol)
   Genes: g.240068.CDS.599 or g.240068.CDS.4224

25. Nucleoside-Diphosphate Kinase (ATP:UDP), EC 2.7.4.6
   ATP + UDP ⇌ ADP + UTP  (cytosol)
   Genes: g.240068.CDS.3937

26. Ribonucleoside-Diphosphate Reductase (CDP), EC 1.17.4.1
   CDP + Reduced thioredoxin → dCDP + H2O + Oxidized thioredoxin  (cytosol)
   Genes: g.240068.CDS.3469 or g.240068.CDS.3748

27. Cytidylate Kinase (dCMP), EC 2.7.4.13, 2.7.4.14, 2.7.4.25
   ATP + dCMP ⇌ ADP + dCDP  (cytosol)
   Genes: g.240068.CDS.4453

28. Nucleoside-Diphosphate Kinase (ATP:dCDP), EC 2.7.4.6
   ATP + dCDP ⇌ ADP + dCTP  (cytosol)
   Genes: g.240068.CDS.3937

29. dCTP deaminase, EC 3.5.4.13
   dCTP + H2O + H+ → dUTP + Ammonium  (cytosol)
   Genes: g.240068.CDS.3605

30. Nucleoside-Diphosphate Kinase (ATP:dUDP), EC 2.7.4.6
   ATP + dUDP ⇌ ADP + dUTP  (cytosol)
   Genes: g.240068.CDS.3937

31. Deoxyuridine Phosphorylase, EC 2.4.2.1, 2.4.2.2, 2.4.2.3
   Deoxyuridine + phosphate ⇌ 2-Deoxy-D-ribose 1-phosphate + uracil  (cytosol)
   Genes: g.240068.CDS.2730

32. Nucleoside-Diphosphate Kinase (ATP:GDP), EC 2.7.4.6
   ATP + GDP ⇌ ADP + GTP  (cytosol)
   Genes: g.240068.CDS.3937

33. 5-Nucleotidase (dAMP), EC 3.1.3.5, 3.1.3.89
   dAMP(2-) + H2O → 2-deoxyadenosine + phosphate  (cytosol)
   Genes: g.240068.CDS.3484

34. Deoxyadenosine Deaminase, EC 3.5.4.4
   2-deoxyadenosine + H2O + H+ → Deoxyinosine + Ammonium  (cytosol)
   Genes: g.240068.CDS.2333

35. 5-Nucleotidase (AMP), EC 3.1.3.5
   AMP + H2O → Adenosine + phosphate  (cytosol)
   Genes: g.240068.CDS.3484

36. Adenosine Kinase, EC 2.7.1.20, 2.7.1.74
   Adenosine + ATP → ADP + AMP + H+  (cytosol)
   Genes: g.240068.CDS.3884

37. 3, 5-Cyclic-Nucleotide Phosphodiesterase, EC 3.1.4.17, 3.1.4.35
   3,5-cyclic GMP(1-) + H2O → GMP + H+  (cytosol)
   Genes: g.240068.CDS.2824 or g.240068.CDS.2193

38. guanosine-3,5-bis(diphosphate) 3-diphosphatase, EC 3.1.7.2
   H2O + Guanosine 3,5-bis(diphosphate) → GDP + Diphosphate  (cytosol)
   Genes: g.240068.CDS.1886

39. Ribonucleoside-Diphosphate Reductase (ADP), EC 1.17.4.1
   ADP + Reduced thioredoxin → dADP + H2O + Oxidized thioredoxin  (cytosol)
   Genes: g.240068.CDS.3469 or g.240068.CDS.3748

40. Ribonucleoside-Diphosphate Reductase (GDP), EC 1.17.4.1
   GDP + Reduced thioredoxin → dGDP + H2O + Oxidized thioredoxin  (cytosol)
   Genes: g.240068.CDS.3469 or g.240068.CDS.3748

41. Deoxyguanylate Kinase (dGMP:ATP), EC 2.7.4.12, 2.7.4.13, 2.7.4.8
   ATP + dGMP ⇌ ADP + dGDP  (cytosol)
   Genes: (g.240068.CDS.1373 or g.240068.CDS.1575) or (g.240068.CDS.1575 or g.240068.CDS.1373)

42. Nucleoside-Diphosphate Kinase (ATP:dGDP), EC 2.7.4.6
   ATP + dGDP ⇌ ADP + dGTP  (cytosol)
   Genes: g.240068.CDS.3937

43. Nucleoside triphosphate tripolyhydrolase, EC 3.1.5.1
   dGTP + H2O → Deoxyguanosine + triphosphate(5-)  (cytosol)
   Genes: g.240068.CDS.2931

44. ATP:Deoxyguanosine 5-Phosphotransferase
   ATP + Deoxyguanosine → ADP + dGMP + H+  (cytosol)

45. 5-Nucleotidase (dGMP), EC 3.1.3.5, 3.1.3.89
   dGMP + H2O → Deoxyguanosine + phosphate  (cytosol)
   Genes: g.240068.CDS.3484

46. adenylate kinase (Inorganic triphosphate), EC 2.7.4.3
   AMP + triphosphate(5-) ⇌ ADP + Diphosphate  (cytosol)
   Genes: g.240068.CDS.4267

47. Ribonucleoside-Diphosphate Reductase (UDP), EC 1.17.4.1
   Reduced thioredoxin + UDP → dUDP + H2O + Oxidized thioredoxin  (cytosol)
   Genes: g.240068.CDS.3469 or g.240068.CDS.3748

48. ATP:dUMP Phosphotransferase
   ATP + dUMP ⇌ ADP + dUDP  (cytosol)
   Genes: g.240068.CDS.1575 or g.240068.CDS.1373

49. Sulfate Adenylyltransferase, EC 2.7.7.4
   ATP + H+ + sulfate → 5-adenylyl sulfate(2-) + Diphosphate  (cytosol)
   Genes: g.240068.CDS.4261 or g.240068.CDS.4013

50. Thymidine Kinase (ATP:Thymidine), EC 2.7.1.145, 2.7.1.21
   ATP + Thymidine → ADP + dTMP + H+  (cytosol)

51. DTMP Kinase, EC 2.7.4.12, 2.7.4.13, 2.7.4.9
   ATP + dTMP → ADP + dTDP  (cytosol)
   Genes: g.240068.CDS.937

52. Nucleoside-Diphosphate Kinase (ATP:dTDP), EC 2.7.4.6
   ATP + dTDP ⇌ ADP + dTTP  (cytosol)
   Genes: g.240068.CDS.3937

53. Thymidylate Synthase, EC 2.1.1.45
   dUMP + 5,10-Methylenetetrahydrofolate → 7,8-Dihydrofolate + dTMP  (cytosol)
   Genes: g.240068.CDS.3799

54. UMP Kinase, EC 2.7.4.14, 2.7.4.22, 2.7.4.4
   ATP + UMP ⇌ ADP + UDP  (cytosol)
   Genes: g.240068.CDS.4267 or (g.240068.CDS.1373 or g.240068.CDS.1575)

55. ITPcytidine 5-phosphotransferase
   Cytidine + ITP(3-) → CMP + H+ + IDP(3-)  (cytosol)
   Genes: g.240068.CDS.4453

56. Nucleoside-Diphosphate Kinase (ATP:IDP), EC 2.7.4.6
   ATP + IDP(3-) ⇌ ADP + ITP(3-)  (cytosol)
   Genes: g.240068.CDS.3937